Lactobacillus reuteri strain 105w (Tjmoutinho/Lactobacillus): Reactions with no subsystem (part 2 of 2)
Organism: Limosilactobacillus reuteri
272 reactions and 204 genes.

reaction | equation | compartment | EC | gene rule | PMID
8-methyl-3-oxo-decanoyl-ACP:NADP+ oxidoreductase | NADPH + H+ + 8-methyl-3-oxo-decanoyl-ACP => NADP + 8-methyl-3-hydroxy-decanoyl-ACP | cytosol | 1.1.1.0 | - | -
8-methyl-3-hydroxy-decanoyl-ACP hydro-lyase | 8-methyl-3-hydroxy-decanoyl-ACP => H2O + 8-methyl-trans-dec-2-enoyl-ACP | cytosol | 4.2.1.0 | - | -
8-methyl-trans-dec-2-enoyl-ACP:NAD+ oxidoreductase (A-specific) | NADH + H+ + 8-methyl-trans-dec-2-enoyl-ACP => NAD + 8-methyl-decanoyl-ACP | cytosol | 1.3.1.0 | 1598_._339_._peg_._1457 | -
8-methyl-decanoyl-ACP:malonyl-[acyl-carrier-protein] C-acyltransferase (decarboxylating) | Malonyl-acyl-carrierprotein- + 8-methyl-decanoyl-ACP => CO2 + ACP + 10-methyl-3-oxo-dodecanoyl-ACP | cytosol | 2.3.1.0 | 1598_._339_._peg_._232 or 1598_._339_._peg_._233 | -
10-methyl-3-oxo-dodecanoyl-ACP:NADP+ oxidoreductase | NADPH + H+ + 10-methyl-3-oxo-dodecanoyl-ACP => NADP + 10-methyl-3-hydroxy-dodecanoyl-ACP | cytosol | 1.1.1.0 | - | -
10-methyl-3-hydroxy-dodecanoyl-ACP hydro-lyase | 10-methyl-3-hydroxy-dodecanoyl-ACP => H2O + 10-methyl-trans-dodec-2-enoyl-ACP | cytosol | 4.2.1.0 | - | -
10-methyl-trans-dodec-2-enoyl-ACP:NAD+ oxidoreductase (A-specific) | NADH + H+ + 10-methyl-trans-dodec-2-enoyl-ACP => NAD + 10-methyl-dodecanoyl-ACP | cytosol | 1.3.1.0 | 1598_._339_._peg_._1457 | -
10-methyl-dodecanoyl-ACP:malonyl-[acyl-carrier-protein] C-acyltransferase (decarboxylating) | Malonyl-acyl-carrierprotein- + 10-methyl-dodecanoyl-ACP => CO2 + ACP + 12-methyl-3-oxo-tetra-decanoyl-ACP | cytosol | 2.3.1.0 | 1598_._339_._peg_._232 or 1598_._339_._peg_._233 | -
12-methyl-3-oxo-tetra-decanoyl-ACP:NADP+ oxidoreductase | NADPH + H+ + 12-methyl-3-oxo-tetra-decanoyl-ACP => NADP + 12-methyl-3-hydroxy-tetra-decanoyl-ACP | cytosol | 1.1.1.0 | - | -
12-methyl-3-hydroxy-tetra-decanoyl-ACP hydro-lyase | 12-methyl-3-hydroxy-tetra-decanoyl-ACP => H2O + 12-methyl-trans-tetra-dec-2-enoyl-ACP | cytosol | 4.2.1.0 | - | -
12-methyl-trans-tetra-dec-2-enoyl-ACP:NAD+ oxidoreductase (A-specific) | NADH + H+ + 12-methyl-trans-tetra-dec-2-enoyl-ACP => NAD + 12-methyl-tetra-decanoyl-ACP | cytosol | 1.3.1.0 | 1598_._339_._peg_._1457 | -
12-methyl-tetra-decanoyl-ACP:malonyl-[acyl-carrier-protein] C-acyltransferase (decarboxylating) | Malonyl-acyl-carrierprotein- + 12-methyl-tetra-decanoyl-ACP => CO2 + ACP + 14-methyl-3-oxo-hexa-decanoyl-ACP | cytosol | 2.3.1.0 | 1598_._339_._peg_._232 or 1598_._339_._peg_._233 | -
14-methyl-3-oxo-hexa-decanoyl-ACP:NADP+ oxidoreductase | NADPH + H+ + 14-methyl-3-oxo-hexa-decanoyl-ACP => NADP + 14-methyl-3-hydroxy-hexa-decanoyl-ACP | cytosol | 1.1.1.0 | - | -
14-methyl-3-hydroxy-hexa-decanoyl-ACP hydro-lyase | 14-methyl-3-hydroxy-hexa-decanoyl-ACP => H2O + 14-methyl-trans-hexa-dec-2-enoyl-ACP | cytosol | 4.2.1.0 | - | -
14-methyl-trans-hexa-dec-2-enoyl-ACP:NAD+ oxidoreductase (A-specific) | NADH + H+ + 14-methyl-trans-hexa-dec-2-enoyl-ACP => NAD + 14-methyl-hexa-decanoyl-ACP | cytosol | 1.3.1.0 | 1598_._339_._peg_._1457 | -
14-methyl-hexa-decanoyl-ACP:[acyl-carrier-protein] transferase | CoA + 2 H+ + 14-methyl-hexa-decanoyl-ACP => fa12coa + ACP | cytosol | 2.3.1.0 | - | -
4-methyl-pentanoyl-ACP:malonyl-[acyl-carrier-protein] C-acyltransferase (decarboxylating) | Malonyl-acyl-carrierprotein- + 4-methyl-pentanoyl-ACP => CO2 + ACP + 6-methyl-3-oxo-heptanoyl-ACP | cytosol | 2.3.1.0 | 1598_._339_._peg_._232 or 1598_._339_._peg_._233 | -
6-methyl-heptanoyl-ACP:malonyl-[acyl-carrier-protein] C-acyltransferase (decarboxylating) | Malonyl-acyl-carrierprotein- + 6-methyl-heptanoyl-ACP => CO2 + ACP + 8-methyl-3-oxo-nonanoyl-ACP | cytosol | 2.3.1.0 | 1598_._339_._peg_._232 or 1598_._339_._peg_._233 | -
12-methyl-tridecanoyl-ACP:malonyl-[acyl-carrier-protein] C-acyltransferase (decarboxylating) | Malonyl-acyl-carrierprotein- + 12-methyl-tridecanoyl-ACP => CO2 + ACP + 14-methyl-3-oxo-pentadecanoyl-ACP | cytosol | 2.3.1.0 | 1598_._339_._peg_._232 or 1598_._339_._peg_._233 | -
5-methyl-hexanoyl-ACP:malonyl-[acyl-carrier-protein] C-acyltransferase (decarboxylating) | Malonyl-acyl-carrierprotein- + 5-methyl-hexanoyl-ACP => CO2 + ACP + 7-methyl-3-oxo-octanoyl-ACP | cytosol | 2.3.1.0 | 1598_._339_._peg_._232 or 1598_._339_._peg_._233 | -
7-methyl-3-oxo-octanoyl-ACP:NADP+ oxidoreductase | NADPH + H+ + 7-methyl-3-oxo-octanoyl-ACP => NADP + 7-methyl-3-hydroxy-octanoyl-ACP | cytosol | 1.1.1.0 | - | -
7-methyl-3-hydroxy-octanoyl-ACP hydro-lyase | 7-methyl-3-hydroxy-octanoyl-ACP => H2O + 7-methyl-trans-oct-2-enoyl-ACP | cytosol | 4.2.1.0 | - | -
7-methyl-trans-oct-2-enoyl-ACP:NAD+ oxidoreductase (A-specific) | NADH + H+ + 7-methyl-trans-oct-2-enoyl-ACP => NAD + 7-methyl-octanoyl-ACP | cytosol | 1.3.1.0 | 1598_._339_._peg_._1457 | -
2-methylpropionyl-ACP:malonyl-[acyl-carrier-protein] C-acyltransferase (decarboxylating) | Malonyl-acyl-carrierprotein- + isobutyryl-ACP => CO2 + ACP + 4-methyl-3-oxo-pentanoyl-ACP | cytosol | 2.3.1.0 | 1598_._339_._peg_._232 or 1598_._339_._peg_._233 | -
4-methyl-hexanoyl-ACP:malonyl-[acyl-carrier-protein] C-acyltransferase (decarboxylating) | Malonyl-acyl-carrierprotein- + 4-methyl-hexanoyl-ACP => CO2 + ACP + 6-methyl-3-oxo-octanoyl-ACP | cytosol | 2.3.1.0 | 1598_._339_._peg_._232 or 1598_._339_._peg_._233 | -
6-methyl-3-oxo-octanoyl-ACP:NADP+ oxidoreductase | NADPH + H+ + 6-methyl-3-oxo-octanoyl-ACP => NADP + 6-methyl-3-hydroxy-octanoyl-ACP | cytosol | 1.1.1.0 | - | -
6-methyl-3-hydroxy-octanoyl-ACP hydro-lyase | 6-methyl-3-hydroxy-octanoyl-ACP => H2O + 6-methyl-trans-oct-2-enoyl-ACP | cytosol | 4.2.1.0 | - | -
6-methyl-trans-oct-2-enoyl-ACP:NAD+ oxidoreductase (A-specific) | NADH + H+ + 6-methyl-trans-oct-2-enoyl-ACP => NAD + 6-methyl-octanoyl-ACP | cytosol | 1.3.1.0 | 1598_._339_._peg_._1457 | -
3-Oxooctodecanoyl-ACP:malonyl-[acyl-carrier-protein] C-acyltransferase (decarboxylating) | hexadecanoyl-acp + Malonyl-acyl-carrierprotein- => CO2 + ACP + 3-Oxooctodecanoyl-ACP | cytosol | 2.3.1.0 | 1598_._339_._peg_._232 or 1598_._339_._peg_._233 | -
8-methyl-nonanoyl-ACP:malonyl-[acyl-carrier-protein] C-acyltransferase (decarboxylating) | Malonyl-acyl-carrierprotein- + 8-methyl-nonanoyl-ACP => CO2 + ACP + 10-methyl-3-oxo-undecanoyl-ACP | cytosol | 2.3.1.0 | 1598_._339_._peg_._232 or 1598_._339_._peg_._233 | -
5-methyl-3-oxo-hexanoyl-ACP:NADP+ oxidoreductase | NADPH + H+ + 5-methyl-3-oxo-hexanoyl-ACP => NADP + 5-methyl-3-hydroxy-hexanoyl-ACP | cytosol | 1.1.1.0 | - | -
5-methyl-3-hydroxy-hexanoyl-ACP hydro-lyase | 5-methyl-3-hydroxy-hexanoyl-ACP => H2O + 5-methyl-trans-hex-2-enoyl-ACP | cytosol | 4.2.1.0 | - | -
5-methyl-trans-hex-2-enoyl-ACP:NAD+ oxidoreductase (A-specific) | NADH + H+ + 5-methyl-trans-hex-2-enoyl-ACP => NAD + 5-methyl-hexanoyl-ACP | cytosol | 1.3.1.0 | 1598_._339_._peg_._1457 | -
4-methyl-3-oxo-hexanoyl-ACP:NADP+ oxidoreductase | NADPH + H+ + 4-methyl-3-oxo-hexanoyl-ACP => NADP + 4-methyl-3-hydroxy-hexanoyl-ACP | cytosol | 1.1.1.0 | - | -
4-methyl-3-hydroxy-hexanoyl-ACP hydro-lyase | 4-methyl-3-hydroxy-hexanoyl-ACP => H2O + 4-methyl-trans-hex-2-enoyl-ACP | cytosol | 4.2.1.0 | - | -
4-methyl-trans-hex-2-enoyl-ACP:NAD+ oxidoreductase (A-specific) | NADH + H+ + 4-methyl-trans-hex-2-enoyl-ACP => NAD + 4-methyl-hexanoyl-ACP | cytosol | 1.3.1.0 | 1598_._339_._peg_._1457 | -
6-methyl-trans-hept-2-enoyl-ACP:NAD+ oxidoreductase (A-specific) | NADH + H+ + 6-methyl-trans-hept-2-enoyl-ACP => NAD + 6-methyl-heptanoyl-ACP | cytosol | 1.3.1.0 | 1598_._339_._peg_._1457 | -
guanylate kinase (GMP:dATP) | H+ + dATP + GMP <=> GDP + dADP | cytosol | - | 1598_._339_._peg_._1950 or 1598_._339_._peg_._650 | -
rxn03282 | NAD + 5beta-Cholestane-3alpha,7alpha,26-triol <=> NADH + H+ + 3alpha,7alpha-Dihydroxy-5beta-cholestan-26-al | cytosol | 1.1.1.1 | 1598_._339_._peg_._1747 or 1598_._339_._peg_._296 or 1598_._339_._peg_._596 or 1598_._339_._peg_._842 | -
Isomaltose 6-alpha-D-glucanohydrolase | H2O + Brachiose => 2 D-Glucose | cytosol | 3.2.1.10 | 1598_._339_._peg_._1044 | -
RNA transcription | => RNA transcription | cytosol | - | 1598_._339_._peg_._1115 and 1598_._339_._peg_._1116 and 1598_._339_._peg_._1137 and 1598_._339_._peg_._1199 and 1598_._339_._peg_._1242 and 1598_._339_._peg_._1751 and 1598_._339_._peg_._1752 and 1598_._339_._peg_._423 and 1598_._339_._peg_._667 | -
3-Phospho-D-erythronate hydro-lyase | 3-Phospho-D-erythronate <=> H2O + Phosphoenol-4-deoxy-3-tetrulosonate | cytosol | 4.2.1.11 | 1598_._339_._peg_._1078 or 1598_._339_._peg_._2112 or 1598_._339_._peg_._2208 | -
N-Methylhexanamide amidohydrolase | H2O + N-Methylhexanamide <=> Methanamine + Hexanoate | cytosol | 3.5.1.39 | 1598_._339_._peg_._2016 | -
alpha-D-Hexose 1-phosphate 1,6-phosphomutase | alpha-D-Hexose 1-phosphate <=> alpha-D-Hexose 6-phosphate | cytosol | 5.4.2.2 | 1598_._339_._peg_._1068 | -
Acetyl-CoA:maltose O-acetyltransferase | Acetyl-CoA + Maltose => CoA + Acetyl-maltose | cytosol | 2.3.1.79 | 1598_._339_._peg_._828 | -
isotetradecanoyl-lipoteichoic acid synthesis (n=24), unlinked, D-alanine substituted | 24 ATP + 24 D-Alanine + Isotetradecanoyllipoteichoic acid (n=24), linked, unsubstituted => 24 PPi + 24 AMP + 48 H+ + Isotetradecanoyllipoteichoic acid (n=24), linked, D-alanine substituted | cytosol | - | 1598_._339_._peg_._2143 | -
aminopeptidase | H2O + Ala-Leu => L-Alanine + L-Leucine | cytosol | 3.4.13.18 | 1598_._339_._peg_._1525 or 1598_._339_._peg_._638 | -
Secondary_alcohol:NAD+ oxidoreductase | NAD + Secondary alcohol <=> NADH + H+ + Ketone | cytosol | 1.1.1.1 | 1598_._339_._peg_._1747 or 1598_._339_._peg_._296 or 1598_._339_._peg_._596 or 1598_._339_._peg_._842 | -
myristoyl-lipoteichoic acid synthesis (n=24), linked, glucose substituted | 24 UDP-glucose + Myristoyllipoteichoic acid (n=24), linked, unsubstituted <=> 24 UDP + Myristoyllipoteichoic acid (n=24), linked, glucose substituted | cytosol | 2.4.1.52 | 1598_._339_._peg_._1046 or 1598_._339_._peg_._1047 | -
Protein biosynthesis | => Protein biosynthesis | cytosol | - | (1598_._339_._peg_._1127 or 1598_._339_._peg_._739) and (1598_._339_._peg_._1255 or 1598_._339_._peg_._2053) and (1598_._339_._peg_._887 or 1598_._339_._peg_._917) and 1598_._339_._peg_._1006 and 1598_._339_._peg_._1031 and 1598_._339_._peg_._1125 and 1598_._339_._peg_._1129 and 1598_._339_._peg_._1136 and 1598_._339_._peg_._1225 and 1598_._339_._peg_._1226 and 1598_._339_._peg_._1227 and 1598_._339_._peg_._1235 and 1598_._339_._peg_._1236 and 1598_._339_._peg_._1241 and 1598_._339_._peg_._1243 and 1598_._339_._peg_._1244 and 1598_._339_._peg_._1245 and 1598_._339_._peg_._1249 and 1598_._339_._peg_._1250 and 1598_._339_._peg_._1251 and 1598_._339_._peg_._1252 and 1598_._339_._peg_._1253 and 1598_._339_._peg_._1254 and 1598_._339_._peg_._1256 and 1598_._339_._peg_._1257 and 1598_._339_._peg_._1258 and 1598_._339_._peg_._1259 and 1598_._339_._peg_._1260 and 1598_._339_._peg_._1261 and 1598_._339_._peg_._1262 and 1598_._339_._peg_._1263 and 1598_._339_._peg_._1264 and 1598_._339_._peg_._1265 and 1598_._339_._peg_._1266 and 1598_._339_._peg_._1267 and 1598_._339_._peg_._1268 and 1598_._339_._peg_._1269 and 1598_._339_._peg_._1482 and 1598_._339_._peg_._1499 and 1598_._339_._peg_._1595 and 1598_._339_._peg_._1622 and 1598_._339_._peg_._1714 and 1598_._339_._peg_._1715 and 1598_._339_._peg_._2042 and 1598_._339_._peg_._2043 and 1598_._339_._peg_._2044 and 1598_._339_._peg_._2121 and 1598_._339_._peg_._2126 and 1598_._339_._peg_._2160 and 1598_._339_._peg_._2180 and 1598_._339_._peg_._2187 and 1598_._339_._peg_._261 and 1598_._339_._peg_._273 and 1598_._339_._peg_._274 and 1598_._339_._peg_._283 and 1598_._339_._peg_._288 and 1598_._339_._peg_._408 and 1598_._339_._peg_._420 and 1598_._339_._peg_._421 and 1598_._339_._peg_._510 and 1598_._339_._peg_._634 and 1598_._339_._peg_._636 and 1598_._339_._peg_._654 and 1598_._339_._peg_._661 and 1598_._339_._peg_._672 and 1598_._339_._peg_._677 and 1598_._339_._peg_._715 and 1598_._339_._peg_._806 and 1598_._339_._peg_._810 and 1598_._339_._peg_._878 and 1598_._339_._peg_._894 and 1598_._339_._peg_._895 and 1598_._339_._peg_._906 and 1598_._339_._peg_._920 and 1598_._339_._peg_._962 | -
isohexadecanoyl-Diacylglycerol kinase | ATP + 1,2-Diisohexadecanoyl-sn-glycerol <=> ADP + 1,2-diisohexadecanoyl-sn-glycerol 3-phosphate | cytosol | 2.7.1.107 | 1598_._339_._peg_._417 | -
isohexadecanoyl-phosphatidate cytidylyltransferase | CTP + 1,2-diisohexadecanoyl-sn-glycerol 3-phosphate <=> PPi + H+ + CDP-1,2-diisohexadecanoylglycerol | cytosol | 2.7.7.41 | 1598_._339_._peg_._1194 | -
palmitoyl-lipoteichoic acid synthesis (n=24), unlinked, D-alanine substituted | 24 ATP + 24 D-Alanine + Palmitoyllipoteichoic acid (n=24), linked, unsubstituted => 24 PPi + 24 AMP + 48 H+ + Palmitoyllipoteichoic acid (n=24), linked, D-alanine substituted | cytosol | - | 1598_._339_._peg_._2143 | -
isohexadecanoyl-lipoteichoic acid synthesis (n=24), unlinked, D-alanine substituted | 24 ATP + 24 D-Alanine + Isohexadecanoyllipoteichoic acid (n=24), linked, unsubstituted => 24 PPi + 24 AMP + 48 H+ + Isohexadecanoyllipoteichoic acid (n=24), linked, D-alanine substituted | cytosol | - | 1598_._339_._peg_._2143 | -
Maltodextrin glucosidase (dextrin) | 5 H2O + Dextrin => 6 D-Glucose | cytosol | - | 1598_._339_._peg_._1044 | -
anteisopentadecanoyl-lipoteichoic acid synthesis (n=24), linked, glucose substituted | 24 UDP-glucose + Anteisopentadecanoyllipoteichoic acid (n=24), linked, unsubstituted <=> 24 UDP + Anteisopentadecanoyllipoteichoic acid (n=24), linked, glucose substituted | cytosol | 2.4.1.52 | 1598_._339_._peg_._1046 or 1598_._339_._peg_._1047 | -
UDPglucosamine 4-epimerase | UDP-glucosamine <=> UDP-galactosamine | cytosol | 5.1.3.16 | 1598_._339_._peg_._314 | -
O-Acylcarnitine acylhydrolase | H2O + O-Acylcarnitine <=> Carboxylic acid + H+ + Carnitine | cytosol | 3.1.1.28 | 1598_._339_._peg_._736 | -
rxn07056 | H2O + Amide <=> NH3 + Carboxylic acid | cytosol | 3.5.1.1, 3.5.1.12, 3.5.1.19 | 1598_._339_._peg_._410 | -
ATP:erythritol 4-phosphotransferase | ATP + Phycite <=> ADP + D-Erythritol 4-phosphate | cytosol | 2.7.1.27 | 1598_._339_._peg_._47 | -
rxn04132 | H2O + 5-Hydroxyisourate => CO2 + H+ + (R)-Allantoin | cytosol | - | - | -
ATP:viomycin O-phosphotransferase | ATP + Viomycin <=> ADP + H+ + O-Phosphoviomycin | cytosol | 2.7.1.103 | 1598_._339_._peg_._417 | -
anteisopentadecanoyl-Diacylglycerol kinase | ATP + 1,2-Dianteisopentadecanoyl-sn-glycerol <=> ADP + 1,2-dianteisopentadecanoyl-sn-glycerol 3-phosphate | cytosol | 2.7.1.107 | 1598_._339_._peg_._417 | -
anteisopentadecanoyl-phosphatidate cytidylyltransferase | CTP + 1,2-dianteisopentadecanoyl-sn-glycerol 3-phosphate <=> PPi + H+ + CDP-1,2-dianteisopentadecanoylglycerol | cytosol | 2.7.7.41 | 1598_._339_._peg_._1194 | -
anteisopentadecanoyl-lipoteichoic acid synthesis (n=24), unlinked, D-alanine substituted | 24 ATP + 24 D-Alanine + Anteisopentadecanoyllipoteichoic acid (n=24), linked, unsubstituted => 24 PPi + 24 AMP + 47 H+ + Anteisopentadecanoyllipoteichoic acid (n=24), linked, D-alanine substituted | cytosol | - | 1598_._339_._peg_._2143 | -
Se-Adenosylselenohomocysteine hydrolase | H2O + Se-Adenosylselenohomocysteine <=> Adenosine + Selenohomocysteine | cytosol | 3.3.1.1 | 1598_._339_._peg_._2120 | -
L-Serine hydro-lyase (adding homocysteine) | L-Serine + Selenohomocysteine <=> H2O + Selenocystathionine | cytosol | 4.2.1.22 | 1598_._339_._peg_._1393 | -
ATP:protein-L-histidine N(pi)-phosphotransferase | ATP + Protein histidine <=> ADP + H+ + Protein N-pros-phosphohistidine | cytosol | 2.7.13.1 | 1598_._339_._peg_._989 | -
isotetradecanoyl-lipoteichoic acid synthesis (n=24), linked, glucose substituted | 24 UDP-glucose + Isotetradecanoyllipoteichoic acid (n=24), linked, unsubstituted <=> 24 UDP + Isotetradecanoyllipoteichoic acid (n=24), linked, glucose substituted | cytosol | 2.4.1.52 | 1598_._339_._peg_._1046 or 1598_._339_._peg_._1047 | -
rxn06750 | CMP-N-acetylneuraminate + GM2 <=> CMP + H+ + GD2 | cytosol | 2.4.99.8 | 1598_._339_._peg_._645 | -
4-methyl-trans-pent-2-enoyl-ACP:NAD+ oxidoreductase (A-specific) | NADH + H+ + 4-methyl-trans-pent-2-enoyl-ACP => NAD + 4-methyl-pentanoyl-ACP | cytosol | 1.3.1.0 | 1598_._339_._peg_._1457 | -
12-methyl-trans-tridec-2-enoyl-ACP:NAD+ oxidoreductase (A-specific) | NADH + H+ + 12-methyl-trans-tridec-2-enoyl-ACP => NAD + 12-methyl-tridecanoyl-ACP | cytosol | 1.3.1.0 | 1598_._339_._peg_._1457 | -
[Protein]-L-serine epimerase | Protein serine <=> [Protein]-D-serine | cytosol | 5.1.1.16 | 1598_._339_._peg_._970 | -
CMP-N-acetylneuraminate:alpha-N-acetylneuraminyl-2,3-beta-D-galactoside alpha-2,8-N-acetylneuraminyltransferase | CMP-N-acetylneuraminate + alpha-N-Acetylneuraminyl-2,3-beta-D-galactosyl-R <=> CMP + H+ + alpha-N-Acetylneuraminyl-2,8-alpha-N-acetylneuraminyl-2,3-beta-D- galactosyl-R | cytosol | 2.4.99.8 | 1598_._339_._peg_._645 | -
isohexadecanoyl-lipoteichoic acid synthesis (n=24), linked, glucose substituted | 24 UDP-glucose + Isohexadecanoyllipoteichoic acid (n=24), linked, unsubstituted <=> 24 UDP + Isohexadecanoyllipoteichoic acid (n=24), linked, glucose substituted | cytosol | 2.4.1.52 | 1598_._339_._peg_._1046 or 1598_._339_._peg_._1047 | -
Lysolecithin 2,3-acylmutase | 3-Lysolecithin <=> 2-Lysolecithin | cytosol | 5.4.1.1 | 1598_._339_._peg_._357 or 1598_._339_._peg_._754 | -
3-Hydroxy-2-methylpropanoate:NAD+ oxidoreductase | NAD + 3-Hydroxyisobutyrate <=> NADH + H+ + 3-Oxo-2-methylpropanoate | cytosol | 1.1.1.31 | 1598_._339_._peg_._561 | -
Dihydrolipoamide:NAD+ oxidoreductase | NAD + Dihydrolipoamide <=> NADH + H+ + Lipoamide | cytosol | 1.8.1.4 | 1598_._339_._peg_._1701 or 1598_._339_._peg_._1342 | -
diacylglycerol kinase (n-C12:0) | ATP + 1,2-Diacyl-sn-glycerol didodecanoyl <=> ADP + 1,2-didodecanoyl-sn-glycerol 3-phosphate | cytosol | 2.7.1.107 | 1598_._339_._peg_._417 | -
CDP-diacylglycerol synthetase (n-C12:0) | CTP + 1,2-didodecanoyl-sn-glycerol 3-phosphate <=> PPi + H+ + CDP-1,2-didodecanoylglycerol | cytosol | 2.7.7.41 | 1598_._339_._peg_._1194 | -
glucosyltransferase III (LPS core synthesis) | UDP-glucose + glucosyl-galactosyl-glucosyl-inner core oligosaccharide lipid A <=> UDP + glucosyl-glucosyl-galactosyl-glucosyl-inner core oligosaccharide lipid A | cytosol | - | 1598_._339_._peg_._155 | -
8-methyl-trans-non-2-enoyl-ACP:NAD+ oxidoreductase (A-specific) | NADH + H+ + 8-methyl-trans-non-2-enoyl-ACP => NAD + 8-methyl-nonanoyl-ACP | cytosol | 1.3.1.0 | 1598_._339_._peg_._1457 | -
Undecaprenyl-diphospho-N-acetylmuramoyl-(N-acetylglucosamine)- | ATP + NH3 + Undecaprenyl-diphospho-N-acetylmuramoyl--N-acetylglucosamine-L-ala-D-glu-meso-2-6-diaminopimeloyl-D-ala-D-ala => ADP + Phosphate + H+ + Undecaprenyl-diphospho-N-acetylmuramoyl-(N-acetylglucosamine)-L-alanyl-D-glutaminyl-meso-2,6-diaminopimeloyl-D-alanyl-D-alanine | cytosol | 6.3.1.2 | 1598_._339_._peg_._879 | -
adenylate kinase (Inorganic triphosphate) | AMP + Triphosphate <=> ADP + PPi | cytosol | - | 1598_._339_._peg_._1247 | -
rxn04133 | H2O + 5-Hydroxyisourate => CO2 + H+ + Allantoin | cytosol | - | - | -
Acetamide amidohydrolase | H2O + Acetamide => NH3 + Acetate | cytosol | 3.5.1.4 | 1598_._339_._peg_._321 | -
hydrogen peroxide reductase (thioredoxin) | H2O2 + trdrd => 2 H2O + trdox | cytosol | 1.11.1.- | Thioredoxin or Thioredoxin | -
trans-Octodec-2-enoyl-ACP:NAD+ oxidoreductase (A-specific) | NADH + H+ + trans-Octodec-2-enoyl-ACP => NAD + Octodecanoyl-ACP | cytosol | 1.3.1.0 | 1598_._339_._peg_._1457 | -
isotetradecanoyl-Diacylglycerol kinase | ATP + 1,2-Diisotetradecanoyl-sn-glycerol <=> ADP + 1,2-diisotetradecanoyl-sn-glycerol 3-phosphate | cytosol | 2.7.1.107 | 1598_._339_._peg_._417 | -
isotetradecanoyl-phosphatidate cytidylyltransferase | CTP + 1,2-diisotetradecanoyl-sn-glycerol 3-phosphate <=> PPi + H+ + CDP-1,2-diisotetradecanoylglycerol | cytosol | 2.7.7.41 | 1598_._339_._peg_._1194 | -
rxn06759 | CMP-N-acetylneuraminate + GM1 <=> CMP + H+ + GD1b | cytosol | 2.4.99.8 | 1598_._339_._peg_._645 | -
diacylglycerol kinase (n-C14:0) | ATP + 1,2-Diacyl-sn-glycerol ditetradecanoyl <=> ADP + 1,2-ditetradecanoyl-sn-glycerol 3-phosphate | cytosol | 2.7.1.107 | 1598_._339_._peg_._417 | -
CDP-diacylglycerol synthetase (n-C14:0) | CTP + 1,2-ditetradecanoyl-sn-glycerol 3-phosphate <=> PPi + H+ + CDP-1,2-ditetradecanoylglycerol | cytosol | 2.7.7.41 | 1598_._339_._peg_._1194 | -
2-dehydropantoate formaldehyde-lyase (3-methyl-2-oxobutanoate-forming) | 2-Dehydropantoate <=> Formaldehyde + 3-Methyl-2-oxobutanoate | cytosol | 2.1.2.11, 4.1.2.12 | 1598_._339_._peg_._514 | -
formaldehyde:NAD+ oxidoreductase (mycothiol-formylating) | NAD + Formaldehyde + Mycothiol <=> NADH + H+ + S-Formylmycothiol | cytosol | 1.2.1.-, 1.2.1.66 | 1598_._339_._peg_._695 | -
diacylglycerol kinase (n-C16:1) | ATP + 1,2-Diacyl-sn-glycerol dihexadec-9-enoyl <=> ADP + 1,2-dihexadec-9-enoyl-sn-glycerol 3-phosphate | cytosol | 2.7.1.107 | 1598_._339_._peg_._417 | -
CDP-diacylglycerol synthetase (n-C16:1) | CTP + 1,2-dihexadec-9-enoyl-sn-glycerol 3-phosphate <=> PPi + H+ + CDP-1,2-dihexadec-9-enoylglycerol | cytosol | 2.7.7.41 | 1598_._339_._peg_._1194 | -
Lysophospholipase L2 (2-acylglycerophosphoethanolamine, n-C18:0) | H+ + Glycerophosphoethanolamine + ocdca => H2O + 2-Acyl-sn-glycero-3-phosphoethanolamine (n-C18:0) | cytosol | 3.1.1.5 | - | -
Phospholipase A1 (phosphatidylethanolamine, n-C18:0) (periplasm) | H+ + ocdca + 2-Acyl-sn-glycero-3-phosphoethanolamine (n-C18:0) => H2O + phosphatidylethanolamine dioctadecanoyl | cytosol | 3.1.1.32 | - | -
TECA4S | H2O + 30 UDP-glucose + 30 UDP-N-acetyl-D-galactosamine => 30 UDP + 30 H+ + 30 UMP + tcam | cytosol | - | - | -
stearoyl-UDP-glucosyltransferase (monoglucosyl) | UDP-glucose + 1,2-Diacyl-sn-glycerol dioctadecanoyl => UDP + Monoglucosyl-1,2 distearoylglycerol | cytosol | - | - | -
stearoyl-UDP-glucosyltransferase (diglucosyl) | UDP-glucose + Monoglucosyl-1,2 distearoylglycerol => UDP + Diglucosyl-1,2 distearoylglycerol | cytosol | - | - | -
stearoyl-lipoteichoic acid synthesis (n=24), linked, unsubstituted | 24 CDPglycerol + Diglucosyl-1,2 distearoylglycerol => 24 CMP + 24 H+ + Stearoyllipoteichoic acid (n=24), linked, unsubstituted | cytosol | 2.7.8.12 | - | -
stearoyl-lipoteichoic acid synthesis (n=24), linked, glucose substituted | 24 UDP-glucose + Stearoyllipoteichoic acid (n=24), linked, unsubstituted <=> 24 UDP + Stearoyllipoteichoic acid (n=24), linked, glucose substituted | cytosol | 2.4.1.52 | 1598_._339_._peg_._1046 or 1598_._339_._peg_._1047 | -
stearoyl-lipoteichoic acid synthesis (n=24), unlinked, D-alanine substituted | 24 ATP + 24 D-Alanine + Stearoyllipoteichoic acid (n=24), linked, unsubstituted => 24 PPi + 24 AMP + 48 H+ + Stearoyllipoteichoic acid (n=24), linked, D-alanine substituted | cytosol | - | 1598_._339_._peg_._2143 | -
stearoyl-lipoteichoic acid synthesis (n=24), linked, N-acetylglucosamine substituted | 24 UDP-N-acetylglucosamine + Stearoyllipoteichoic acid (n=24), linked, unsubstituted => 24 UDP + Stearoyllipoteichoic acid (n=24), linked, N-acetyl-D-glucosamine | cytosol | 2.7.8.- | - | -
(S)-2-methylbutanoyl-CoA:oxygen 2,3-oxidoreductase | 2 H2O + 2 Tiglyl-CoA => O2 + 2 2-Methylbutyryl-CoA | cytosol | 1.3.99.2 | - | -
Lysophospholipase L1 (2-acylglycerophosphoglycerol, n-C18:0) (periplasm) | H+ + ocdca + Glycerophosphoglycerol => H2O + 1-Acyl-sn-glycero-3-phosphoglycerol octadecanoyl | cytosol | 3.1.1.5 | - | -
Phospholipase A2 (phosphatidylglycerol, n-C18:0) (periplasm) | H+ + ocdca + 1-Acyl-sn-glycero-3-phosphoglycerol octadecanoyl => H2O + Phosphatidylglycerol dioctadecanoyl | cytosol | 3.1.1.4 | - | -
stearoyl-cardiolipin synthase | 2 Phosphatidylglycerol dioctadecanoyl => Glycerol + Stearoylcardiolipin (B. subtilis) | cytosol | - | - | -
CDP-glycerol:poly(glycerophosphate) glycerophosphotransferase | 45 CDPglycerol + N-Acetyl-beta-D-mannosaminyl-1,4-N-acetyl-D- glucosaminyldiphosphoundecaprenol => 45 CMP + 45 H+ + Prenol-45n teichoic acid | cytosol | 2.7.8.12 | - | -
Poly(glycerol-phosphate) alpha-glucosyltransferase | 45 UDP-glucose + Prenol-45n teichoic acid <=> 45 UDP + Prenol-45n teichoic acid-glucose substituted | cytosol | 2.4.1.52 | 1598_._339_._peg_._1046 or 1598_._339_._peg_._1047 | -
D-alanine-poly(phosphoribitol) ligase | 45 ATP + 45 D-Alanine + Prenol-45n teichoic acid => 45 PPi + 45 AMP + 90 H+ + Prenol-45n teichoic acid-alanine substituted | cytosol | 6.1.1.13 | 1598_._339_._peg_._2140 and 1598_._339_._peg_._2141 and 1598_._339_._peg_._2143 | -
S-adenosylmethione:2-demethylmenaquinone methyltransferase | S-Adenosyl-L-methionine + 2-Demethylmenaquinone 8 => S-Adenosyl-homocysteine + H+ + Menaquinone 8 | cytosol | - | - | -
NADH dehydrogenase (menaquinone-8 & 0 protons) | NADH + H+ + Menaquinone 8 => NAD + Menaquinol 8 | cytosol | 1.6.5.3 | 1598_._339_._peg_._801 | -
L-Lactate dehydrogenase (menaquinone) | L-Lactate + Menaquinone 8 => Pyruvate + Menaquinol 8 | cytosol | 1.1.2.3 | 1598_._339_._peg_._1008 or 1598_._339_._peg_._1214 or 1598_._339_._peg_._126 or 1598_._339_._peg_._1321 or 1598_._339_._peg_._1534 | -
anteisoheptadecanoyl-UDP-glucosyltransferase (monoglucosyl) | UDP-glucose + 1,2-Dianteisoheptadecanoyl-sn-glycerol => UDP + Monoglucosyl-1,2 dianteisoheptadecanoylglycerol | cytosol | - | - | -
anteisoheptadecanoyl-UDP-glucosyltransferase (diglucosyl) | UDP-glucose + Monoglucosyl-1,2 dianteisoheptadecanoylglycerol => UDP + Diglucosyl-1,2 dianteisoheptadecanoylglycerol | cytosol | - | - | -
anteisoheptadecanoyl-lipoteichoic acid synthesis (n=24), linked, unsubstituted | 24 CDPglycerol + Diglucosyl-1,2 dianteisoheptadecanoylglycerol => 24 CMP + 24 H+ + Anteisoheptadecanoyllipoteichoic acid (n=24), linked, unsubstituted | cytosol | 2.7.8.12 | - | -
anteisoheptadecanoyl-lipoteichoic acid synthesis (n=24), linked, glucose substituted | 24 UDP-glucose + Anteisoheptadecanoyllipoteichoic acid (n=24), linked, unsubstituted <=> 24 UDP + Anteisoheptadecanoyllipoteichoic acid (n=24), linked, glucose substituted | cytosol | 2.4.1.52 | 1598_._339_._peg_._1046 or 1598_._339_._peg_._1047 | -
anteisoheptadecanoyl-lipoteichoic acid synthesis (n=24), unlinked, D-alanine substituted | 24 ATP + 24 D-Alanine + Anteisoheptadecanoyllipoteichoic acid (n=24), linked, unsubstituted => 24 PPi + 24 AMP + 48 H+ + Anteisoheptadecanoyllipoteichoic acid (n=24), linked, D-alanine substituted | cytosol | - | 1598_._339_._peg_._2143 | -
anteisoheptadecanoyl-lipoteichoic acid synthesis (n=24), linked, N-acetylglucosamine substituted | 24 UDP-N-acetylglucosamine + Anteisoheptadecanoyllipoteichoic acid (n=24), linked, unsubstituted => 24 UDP + Anteisoheptadecanoyllipoteichoic acid (n=24), linked, N-acetyl-D-glucosamine | cytosol | 2.7.8.- | - | -
Adenosine 3',5'-bisphosphate 3'-phosphohydrolase | H2O + Adenosine 3-5-bisphosphate => Phosphate + AMP | cytosol | 3.1.3.7 | - | -
trans-hexaprenyltranstransferase | Isopentenyldiphosphate + all-trans-Hexaprenyl diphosphate => PPi + H+ + all-trans-Heptaprenyl diphosphate | cytosol | 2.5.1.-, 2.5.1.30 | - | -
rxn12008 | Isopentenyldiphosphate + all-trans-Heptaprenyl diphosphate => PPi + H+ + Farnesylfarnesylgeraniol | cytosol | 2.5.1.- | - | -
2-octaprenylphenol hydroxylase | O2 + 2 2-Octaprenylphenol => 2 2-Octaprenyl-6-hydroxyphenol | cytosol | - | - | -
2-octaprenyl-6-methoxyphenol hydroxylase | O2 + 2-Octaprenyl-6-methoxyphenol => H2O + 2-Octaprenyl-6-methoxy-1,4-benzoquinone | cytosol | - | - | -
isoheptadecanoyl-UDP-glucosyltransferase (monoglucosyl) | UDP-glucose + 1,2-Diisoheptadecanoyl-sn-glycerol => UDP + Monoglucosyl-1,2 diisoheptadecanoylglycerol | cytosol | - | - | -
isoheptadecanoyl-UDP-glucosyltransferase (diglucosyl) | UDP-glucose + Monoglucosyl-1,2 diisoheptadecanoylglycerol => UDP + Diglucosyl-1,2 diisoheptadecanoylglycerol | cytosol | - | - | -
isoheptadecanoyl-lipoteichoic acid synthesis (n=24), linked, unsubstituted | 24 CDPglycerol + Diglucosyl-1,2 diisoheptadecanoylglycerol => 24 CMP + 24 H+ + Isoheptadecanoyllipoteichoic acid (n=24), linked, unsubstituted | cytosol | 2.7.8.12 | - | -
isoheptadecanoyl-lipoteichoic acid synthesis (n=24), linked, glucose substituted | 24 UDP-glucose + Isoheptadecanoyllipoteichoic acid (n=24), linked, unsubstituted <=> 24 UDP + Isoheptadecanoyllipoteichoic acid (n=24), linked, glucose substituted | cytosol | 2.4.1.52 | 1598_._339_._peg_._1046 or 1598_._339_._peg_._1047 | -
isoheptadecanoyl-lipoteichoic acid synthesis (n=24), unlinked, D-alanine substituted | 24 ATP + 24 D-Alanine + Isoheptadecanoyllipoteichoic acid (n=24), linked, unsubstituted => 24 PPi + 24 AMP + 48 H+ + Isoheptadecanoyllipoteichoic acid (n=24), linked, D-alanine substituted | cytosol | - | 1598_._339_._peg_._2143 | -
isoheptadecanoyl-lipoteichoic acid synthesis (n=24), linked, N-acetylglucosamine substituted | 24 UDP-N-acetylglucosamine + Isoheptadecanoyllipoteichoic acid (n=24), linked, unsubstituted => 24 UDP + Isoheptadecanoyllipoteichoic acid (n=24), linked, N-acetyl-D-glucosamine | cytosol | 2.7.8.- | - | -
acyl-CoA dehydrogenase (isovaleryl-CoA) | NADH + H+ + Dimethylacryloyl-CoA => NAD + Isovaleryl-CoA | cytosol | 1.3.99.10 | - | -
biotin-carboxyl-carrier-protein:carbon-dioxide ligase (ADP-forming) | ATP + H2CO3 + Holo-[carboxylase] <=> ADP + Phosphate + H+ + Carboxybiotin-carboxyl-carrier protein | cytosol | 6.3.4.14 | (1598_._339_._peg_._237 or 1598_._339_._peg_._238 or 1598_._339_._peg_._239) and 1598_._339_._peg_._414 | -
Acetyl-CoA:carbon-dioxide ligase (ADP-forming) | Acetyl-CoA + Carboxybiotin-carboxyl-carrier protein => Malonyl-CoA + Holo-[carboxylase] | cytosol | 6.4.1.2 | 1598_._339_._peg_._240 and 1598_._339_._peg_._241 | -